Model Exported from COBRA Toolbox (emilpaulitz/PCM): Galactose metabolism
Organism: Arabidopsis thaliana
7 reactions and 14 genes.

1. galactosylglycerol galactohydrolase (R01104), EC 3.2.1.22
   H2O, water + 3-beta-D-Galactosyl-sn-glycerol → Glycerol + D-Galactose  (chloroplast)
   Note: Evidence and GPR from Uniprot or BRENDA

2. D-galactose 1-epimerase; (R10619), EC 5.1.3.3
   D-Galactose ⇌ alpha-D-Galactose  (chloroplast)
   Genes: unknown gene
   Note: Unclear enzyme, but required to connect metabolism

3. ATP:alpha-D-galactose 1-phosphotransferase (R01092), EC 2.7.1.6
   Adenosine 5-triphosphate + H+, proton + alpha-D-Galactose ⇌ Adenosine 5-diphosphate + alpha-D-Galactose 1-phosphate  (chloroplast)
   Genes: Potri.008G102800 or Potri.010G148100
   Note: Evidence and GPR from Uniprot or BRENDA

4. UDP-glucose:alpha-D-galactose-1-phosphate uridylyltransferase (R00955), EC 2.7.7.12
   UDP-Glucose + alpha-D-Galactose 1-phosphate ⇌ UDP-alpha-D-galactose + 2 H+, proton + Glucose 1-phosphate  (chloroplast)
   Note: Evidence and GPR from Uniprot or BRENDA

5. UTP:alpha-D-galactose-1-phosphate uridylyltransferase (R00502), EC 2.7.7.10, 2.7.7.64
   Uridine triphosphate + alpha-D-Galactose 1-phosphate ⇌ Diphosphate, Pyrophosphate + UDP-alpha-D-galactose + H+, proton  (chloroplast)
   Genes: Potri.002G077400 or Potri.005G183200 or Potri.019G034400 or Potri.006G233200
   Note: Evidence and GPR from Uniprot or BRENDA

6. alpha-D-Glucose 1-phosphate 1,6-phosphomutase (R00959), EC 5.4.2.2
   2 H+, proton + Glucose 1-phosphate ⇌ alpha-D-Glucose 6-phosphate  (chloroplast)
   Genes: LOC107761864 or LOC107782098 or lcl_NW_015874859.1_prot_XP_016435641.1_31580 or lcl_NW_015908324.1_prot_XP_016458416.1_52050 or lcl_NW_015908324.1_prot_XP_016458417.1_52047 or lcl_NW_015908324.1_prot_XP_016458418.1_52049 or lcl_NW_015908324.1_prot_XP_016458419.1_52046 or lcl_NW_015908324.1_prot_XP_016458420.1_52048

7. sucrose glucohydrolase (R00801), EC 3.2.1.10, 3.2.1.20, 3.2.1.26, 3.2.1.48
   H2O, water + Sucrose → Glucose + D-Fructose  (chloroplast)
   Note: Evidence and GPR from Uniprot or BRENDA

Genes: LOC107761864, LOC107782098, lcl_NW_015874859.1_prot_XP_016435641.1_31580, lcl_NW_015908324.1_prot_XP_016458416.1_52050, lcl_NW_015908324.1_prot_XP_016458417.1_52047, lcl_NW_015908324.1_prot_XP_016458418.1_52049, lcl_NW_015908324.1_prot_XP_016458419.1_52046, lcl_NW_015908324.1_prot_XP_016458420.1_52048, Potri.008G102800, Potri.010G148100, Potri.002G077400, Potri.005G183200, Potri.019G034400, Potri.006G233200